SERSYN-PWY, SULFATE-CYS-PWY, SER-GLYSYN-PWY in Pseudomonas putida KT2440
Subsystem of Generated from BioCyc Pathway/Genome Database (SystemsBioinformatics/pub-data), a genome-scale metabolic model of Pseudomonas putida KT2440. It holds 3 reactions and 4 genes.
The model file names no subsystems; reactions are grouped by the subsystem or pathway that their identifiers have in BiGG, VMH, KEGG or MetaCyc, so a group may be only a fragment of its pathway.

- 3-phospho-D-glycerate + NAD+ -> 3-phosphooxypyruvate + NADH + H+ in the CCO-CYTOSOL. 3-Phospho-D-glycerate:NAD+ 2-oxidoreductase (EC 1.1.1.95), encoded by PP_5155. BIOCYC: PGLYCDEHYDROG-RXN
- 3-phosphooxypyruvate + L-glutamate -> 3-phospho-L-serine + 2-oxoglutarate in the CCO-CYTOSOL. 3-Phosphoserine:2-oxoglutarate aminotransferase (EC 2.6.1.52), encoded by PP_1768. BIOCYC: PSERTRANSAM-RXN
- 3-phospho-L-serine + H2O -> L-serine + phosphate in the CCO-CYTOSOL. L-O-Phosphoserine phosphohydrolase (EC 3.1.3.3), encoded by (PP_1721) or (PP_4909). BIOCYC: RXN0-5114